ABC transporters - Devosia sp. MC521
KEGG pathway devo02010
Organism: Devosia sp. MC521 (Prokaryotes > Bacteria > Alphaproteobacteria > Devosia)
Genes are placed on KEGG's reference pathway by orthology. The organism may not use every step.
Class: Environmental Information Processing > Membrane transport

## Interactions and regulation (reference wiring, genes placed by orthology)
  Key: -> activation, -| inhibition, => induced expression, =| repressed expression, --- binding, -+- dissociation, ..> indirect effect, -/- lost interaction, ... state change.
  Sulfate/Thiosulfate is linked to the complex of H4N61_14080 [cysA] + cysW + cysT + H4N61_10105 [cysP] (relation type not given)
  Orthophosphate is linked to the complex of H4N61_12270 [pstB] + pstA + pstC + H4N61_12255 [pstS] (relation type not given)
  Alkanesulfonate is linked to the complex of H4N61_05405 [ssuB] + H4N61_05410 [ssuC] + H4N61_05400 [ssuA] (relation type not given)
  Spermidine/Putrescine is linked to the complex of H4N61_08545 [potA]/H4N61_14290 [potA] + H4N61_14300 [potB] + H4N61_14295 [potC] (relation type not given)
  Thiamine is linked to the complex of H4N61_14645 [thiQ] + H4N61_14655 [thiB] (relation type not given)
  Fe3+ is linked to the complex of H4N61_01045 [afuC]/H4N61_04650 [afuC]/H4N61_11615 [afuC] + H4N61_01050 [afuB]/H4N61_04645 [afuB]/H4N61_11625 [afuB] + H4N61_01040 [afuA]/H4N61_04655 [afuA]/H4N61_11620 [afuA] (relation type not given)
  Molybdate is linked to the complex of modB + modA (relation type not given)
  L-Amino acid is linked to the complex of H4N61_06700 [aapP] + H4N61_06695 [aapM] + H4N61_06690 [aapQ] + H4N61_06685 [aapJ]/H4N61_06705 [aapJ] (relation type not given)
  Lipoprotein is linked to the complex of H4N61_07695 [lolD]/H4N61_15385 [lolD] + H4N61_07690 [lolC_E_F]/H4N61_15390 [lolC_E_F] (relation type not given)
  Putrescine is linked to the complex of H4N61_16045 [potI] + potA + H4N61_16030 [potF] + H4N61_16040 [potH] (relation type not given)
  L-Arginine/L-Ornithine is linked to the complex of H4N61_03215 [aotP] + H4N61_03225 [aotQ] + H4N61_03230 [aotM] + H4N61_03220 [aotJ] (relation type not given)
  Lipopolysaccharide is linked to lptB (relation type not given)
  Heme is linked to the complex of ccmA + ccmB + H4N61_16780 [ccmC] (relation type not given)
  Maltose/Maltodextrin is linked to ugpC group (ugpC, H4N61_13225 [malK], H4N61_06625 [msmX], H4N61_09115 [msmX], H4N61_09545 [msmX]) (relation type not given)
  Betaine/Choline/L-Proline is linked to the complex of H4N61_05060 [proV]/H4N61_08990 [proV] + H4N61_05055 [proW]/H4N61_08985 [proW] (relation type not given)
  Betaine/Choline/L-Proline is linked to the complex of H4N61_09420 [opuA] + H4N61_09415 [opuBD]/H4N61_09425 [opuBD] + H4N61_09430 [opuC] (relation type not given)
  Galactose oligosaccharide/Cyclomaltodextrin/Maltodextrin is linked to ugpC group (relation type not given)
  L-Valine/L-Leucine/L-Isoleucine is linked to the complex of H4N61_02910 [livF] group (H4N61_02910 [livF], H4N61_05175 [livF], H4N61_09725 [livF], H4N61_15915 [livF]) + H4N61_02890 [livG] group (H4N61_02890 [livG], H4N61_05170 [livG], H4N61_09720 [livG], H4N61_15920 [livG]) + H4N61_02900 [livM]/H4N61_05185 [livM]/H4N61_15905 [livM] + H4N61_05180 [livH]/H4N61_09710 [livH]/H4N61_15910 [livH] + H4N61_05165 [livK]/H4N61_09705 [livK]/H4N61_15895 [livK] (relation type not given)
  Melibiose/Raffinose/Isomaltotriose is linked to the complex of H4N61_06625 [msmX] group (ugpC, H4N61_06625 [msmX], H4N61_09115 [msmX], H4N61_09545 [msmX]) + H4N61_03430 [msmG]/H4N61_08940 [msmG] + H4N61_03425 [msmF] (relation type not given)
  Lactose/L-Arabinose is linked to the complex of ugpC + H4N61_06970 [lacG] + H4N61_06975 [lacF] + H4N61_06980 [lacE] (relation type not given)
  Mannitol/D-Sorbitol is linked to ugpC group (relation type not given)
  D-Methionine is linked to the complex of H4N61_08030 [metN] + H4N61_08025 [metI] + H4N61_08020 [metQ] (relation type not given)
  Urea is linked to the complex of urtE + urtD + urtC + urtB + urtA (relation type not given)
  Sucrose/Maltose/alpha,alpha-Trehalose is linked to H4N61_06625 [msmX] group (relation type not given)
  Oligopeptide is linked to the complex of H4N61_14265 [oppF]/H4N61_08510 [oppF]/H4N61_14860 [oppF] + H4N61_08505 [oppD]/H4N61_14265 [oppF]/H4N61_14865 [oppD] + H4N61_08500 [oppC]/H4N61_14870 [oppC] + H4N61_08495 [oppB]/H4N61_13020 [oppB]/H4N61_14875 [oppB] + H4N61_08515 [oppA]/H4N61_13010 [oppA]/H4N61_14880 [oppA] (relation type not given)
  Dipeptide/Heme/5-Aminolevulinate is linked to the complex of H4N61_00760 [dppF] + H4N61_00755 [dppD] + H4N61_00750 [dppC] + H4N61_00745 [dppB] + H4N61_00740 [dppA] (relation type not given)
  alpha,alpha-Trehalose/Maltose is linked to the complex of ugpC/H4N61_13225 [malK] + H4N61_13230 [thuG] + H4N61_13235 [thuF] + H4N61_13240 [thuE] (relation type not given)
  Glutathione is linked to the complex of H4N61_13015 [gsiA] + H4N61_14240 [gsiC] (relation type not given)
  Cellobiose is linked to H4N61_06625 [msmX] group (relation type not given)
  alpha-1,5-L-Arabinobiose/alpha-1,5-L-Arabinotriose/alpha-1,5-L-Arabinotetraose is linked to H4N61_06625 [msmX] group (relation type not given)
  Chitobiose is linked to H4N61_06625 [msmX] group (relation type not given)
  Coelichelin/Fe-enterobactin is linked to the complex of H4N61_06945 [fepD] + H4N61_06955 [fepC] + H4N61_06950 [fepG] (relation type not given)
  D-Glucose/D-Mannose is linked to the complex of H4N61_06625 [msmX] group + H4N61_06620 [gtsC] + H4N61_06615 [gtsB] + H4N61_06610 [gtsA] (relation type not given)
  Adenosine/Inosine/Uridine is linked to the complex of H4N61_01410 [bmpA] group (H4N61_01410 [bmpA], H4N61_05750 [bmpA], H4N61_07810 [bmpA], H4N61_13090 [bmpA]) + H4N61_01425 [nupC] group (H4N61_01425 [nupC], H4N61_05735 [nupC], H4N61_07825 [nupC], H4N61_13095 [nupC]) + H4N61_01415 [nupA] group (H4N61_01415 [nupA], H4N61_05745 [nupA], H4N61_07815 [nupA], H4N61_13105 [nupA]) + H4N61_01420 [nupB] group (H4N61_01420 [nupB], H4N61_05740 [nupB], H4N61_07820 [nupB], H4N61_13100 [nupB]) (relation type not given)
  Zinc cation is linked to the complex of znuC + H4N61_02160 [znuB] + H4N61_02170 [znuA] (relation type not given)
  Fe2+/Manganese is linked to the complex of H4N61_00085 [sitB] + H4N61_00075 [sitD] + H4N61_00080 [sitC] + H4N61_00090 [sitA] (relation type not given)
  D-Xylose is linked to the complex of H4N61_10450 [xylG] + H4N61_10455 [xylH] + xylF (relation type not given)
  AI-2/D-Ribose/D-Xylose is linked to the complex of H4N61_01060 [rbsA] group (H4N61_01060 [rbsA], H4N61_03550 [rbsA], H4N61_08675 [rbsA], H4N61_09465 [rbsA], H4N61_14360 [rbsA]) + H4N61_01065 [rbsC] group (H4N61_01065 [rbsC], H4N61_03555 [rbsC], H4N61_08665 [rbsC], H4N61_08670 [rbsC], H4N61_09460 [rbsC], H4N61_14355 [rbsC]) + H4N61_01070 [rbsB] group (H4N61_01070 [rbsB], H4N61_03560 [rbsB], H4N61_08660 [rbsB], H4N61_09455 [rbsB], H4N61_14365 [rbsB]) (relation type not given)
  D-Galactofuranose is linked to the complex of H4N61_04470 [ytfQ] + H4N61_04465 [ytfR] + yjfF/H4N61_04460 [ytfT] (relation type not given)
  Biotin is linked to the complex of H4N61_03255 [bioN] + H4N61_03250 [bioM] + H4N61_02720 [bioY]/H4N61_03260 [bioY] (relation type not given)
  D-Rhamnose is linked to the complex of H4N61_03655 [rhaT] + H4N61_03665 [rhaQ] + H4N61_03660 [rhaP] + rhaS (relation type not given)
  Biotin is linked to H4N61_02720 [bioY]/H4N61_03260 [bioY] (relation type not given)
  sn-Glycerol 3-phosphate is linked to the complex of H4N61_03275 [ugpC]/H4N61_04525 [ugpC] + ugpE + ugpA + ugpB (relation type not given)

## Genes
  H4N61_10105: sulfate ABC transporter substrate-binding protein [K02048]
  H4N61_14110: sulfate ABC transporter substrate-binding protein [K23163]
  cysT (H4N61_10110): sulfate ABC transporter permease subunit CysT [K02046]
  cysT (H4N61_14090): sulfate ABC transporter permease subunit CysT [K02046]
  cysW (H4N61_10115): sulfate ABC transporter permease subunit CysW [K02047]
  cysW (H4N61_14085): sulfate ABC transporter permease subunit CysW [K02047]
  H4N61_14080: sulfate/molybdate ABC transporter ATP-binding protein [K02045; EC 7.3.2.3]
  H4N61_05400: aliphatic sulfonate ABC transporter substrate-binding protein [K15553]
  H4N61_05410: ABC transporter permease [K15554]
  H4N61_05405: ABC transporter ATP-binding protein [K15555; EC 7.6.2.14]
  modA (H4N61_15175): molybdate ABC transporter substrate-binding protein [K02020]
  modB (H4N61_15170): molybdate ABC transporter permease subunit [K02018]
  H4N61_01040: extracellular solute-binding protein [K02012]
  H4N61_04655: extracellular solute-binding protein [K02012]
  H4N61_11620: extracellular solute-binding protein [K02012]
  H4N61_01050: iron ABC transporter permease [K02011]
  H4N61_04645: iron ABC transporter permease [K02011]
  H4N61_11625: iron ABC transporter permease [K02011]
  H4N61_01045: ABC transporter ATP-binding protein [K02010; EC 7.2.2.7]
  H4N61_04650: ABC transporter ATP-binding protein [K02010; EC 7.2.2.7]
  H4N61_11615: ABC transporter ATP-binding protein [K02010; EC 7.2.2.7]
  H4N61_14655: thiamine ABC transporter substrate binding subunit [K02064]
  H4N61_14645: ATP-binding cassette domain-containing protein [K02062; EC 7.6.2.15]
  H4N61_14295: ABC transporter permease [K11070]
  H4N61_14300: ABC transporter permease [K11071]
  H4N61_08545: ABC transporter ATP-binding protein [K11072; EC 7.6.2.11]
  H4N61_14290: ABC transporter ATP-binding protein [K11072; EC 7.6.2.11]
  H4N61_16030: polyamine ABC transporter substrate-binding protein [K11073]
  H4N61_16045: ABC transporter permease subunit [K11074]
  H4N61_16040: ABC transporter permease subunit [K11075]
  potA (H4N61_16035): polyamine ABC transporter ATP-binding protein [K11076; EC 7.6.2.16]
  H4N61_05055: proline/glycine betaine ABC transporter permease [K02001]
  H4N61_08985: proline/glycine betaine ABC transporter permease [K02001]
  H4N61_05060: glycine betaine/L-proline ABC transporter ATP-binding protein [K02000; EC 7.6.2.9]
  H4N61_08990: glycine betaine/L-proline ABC transporter ATP-binding protein [K02000; EC 7.6.2.9]
  H4N61_09430: ABC transporter substrate-binding protein [K05845]
  H4N61_09415: ABC transporter permease [K05846]
  H4N61_09425: ABC transporter permease [K05846]
  H4N61_09420: ABC transporter ATP-binding protein [K05847; EC 7.6.2.9]
  ugpC (H4N61_03335): sn-glycerol-3-phosphate ABC transporter ATP-binding protein UgpC [K10111; EC 7.5.2.-]
  ugpC (H4N61_03415): sn-glycerol-3-phosphate ABC transporter ATP-binding protein UgpC [K10111; EC 7.5.2.-]
  ugpC (H4N61_07310): sn-glycerol-3-phosphate ABC transporter ATP-binding protein UgpC [K10111; EC 7.5.2.-]
  H4N61_13225: ABC transporter ATP-binding protein [K10111; EC 7.5.2.-]
  ugpC (H4N61_18080): sn-glycerol-3-phosphate ABC transporter ATP-binding protein UgpC [K10111; EC 7.5.2.-]
  H4N61_06625: ABC transporter ATP-binding protein [K10112; EC 7.5.2.-]
  ugpC (H4N61_07525): sn-glycerol-3-phosphate ABC transporter ATP-binding protein UgpC [K10112; EC 7.5.2.-]
  ugpC (H4N61_08035): sn-glycerol-3-phosphate ABC transporter ATP-binding protein UgpC [K10112; EC 7.5.2.-]
  ugpC (H4N61_08580): sn-glycerol-3-phosphate ABC transporter ATP-binding protein UgpC [K10112; EC 7.5.2.-]
  ugpC (H4N61_08635): sn-glycerol-3-phosphate ABC transporter ATP-binding protein UgpC [K10112; EC 7.5.2.-]
  H4N61_09115: ABC transporter ATP-binding protein [K10112; EC 7.5.2.-]
  H4N61_09545: ABC transporter ATP-binding protein [K10112; EC 7.5.2.-]
  ugpC (H4N61_09785): sn-glycerol-3-phosphate ABC transporter ATP-binding protein UgpC [K10112; EC 7.5.2.-]
  H4N61_03425: sugar ABC transporter permease [K10118]
  H4N61_03430: carbohydrate ABC transporter permease [K10119]
  H4N61_08940: carbohydrate ABC transporter permease [K10119]
  H4N61_06980: sugar ABC transporter substrate-binding protein [K10188]
  H4N61_06975: sugar ABC transporter permease [K10189]
  H4N61_06970: carbohydrate ABC transporter permease [K10190]
  ugpC (H4N61_06965): sn-glycerol-3-phosphate ABC transporter ATP-binding protein UgpC [K10191]
  ugpC (H4N61_09365): sn-glycerol-3-phosphate ABC transporter ATP-binding protein UgpC [K10191]
  ugpC (H4N61_09170): sn-glycerol-3-phosphate ABC transporter ATP-binding protein UgpC [K10235]
  H4N61_13240: ABC transporter substrate-binding protein [K10236]
  H4N61_13235: sugar ABC transporter permease [K10237]
  H4N61_13230: carbohydrate ABC transporter permease [K10238]
  H4N61_13295: sugar-binding protein [K10546]
  H4N61_13285: sugar ABC transporter permease [K10547]
  H4N61_13290: ATP-binding cassette domain-containing protein [K10548; EC 7.5.2.-]
  H4N61_01410: BMP family ABC transporter substrate-binding protein [K07335]
  H4N61_05750: BMP family ABC transporter substrate-binding protein [K07335]
  H4N61_07810: BMP family protein [K07335]
  H4N61_13090: BMP family ABC transporter substrate-binding protein [K07335]
  H4N61_01420: ABC transporter permease [K23535]
  H4N61_05740: ABC transporter permease [K23535]
  H4N61_07820: ABC transporter permease [K23535]
  H4N61_13100: ABC transporter permease [K23535]
  H4N61_01425: ABC transporter permease [K23536]
  H4N61_05735: ABC transporter permease [K23536]
  H4N61_07825: ABC transporter permease [K23536]
  H4N61_13095: ABC transporter permease [K23536]
  H4N61_01415: ABC transporter ATP-binding protein [K23537]
  H4N61_05745: ABC transporter ATP-binding protein [K23537]
  H4N61_07815: ABC transporter ATP-binding protein [K23537]
  H4N61_13105: ABC transporter ATP-binding protein [K23537]
  H4N61_06610: carbohydrate ABC transporter substrate-binding protein [K17315]
  H4N61_06615: sugar ABC transporter permease [K17316]
  H4N61_06620: carbohydrate ABC transporter permease [K17317]
  H4N61_01070: ABC transporter substrate-binding protein [K10439]
  H4N61_03560: substrate-binding domain-containing protein [K10439]
  H4N61_08660: sugar ABC transporter substrate-binding protein [K10439]
  H4N61_09455: sugar ABC transporter substrate-binding protein [K10439]
  H4N61_14365: substrate-binding domain-containing protein [K10439]
  H4N61_01065: ABC transporter permease [K10440]
  H4N61_03555: ABC transporter permease [K10440]
  H4N61_08665: ABC transporter permease [K10440]
  H4N61_08670: ABC transporter permease [K10440]
  H4N61_09460: ABC transporter permease [K10440]
  H4N61_14355: ABC transporter permease [K10440]
  H4N61_01060: sugar ABC transporter ATP-binding protein [K10441; EC 7.5.2.7]
  H4N61_03550: sugar ABC transporter ATP-binding protein [K10441; EC 7.5.2.7]
  H4N61_08675: sugar ABC transporter ATP-binding protein [K10441; EC 7.5.2.7]
  H4N61_09465: sugar ABC transporter ATP-binding protein [K10441; EC 7.5.2.7]
  H4N61_14360: sugar ABC transporter ATP-binding protein [K10441; EC 7.5.2.7]
  H4N61_04470: ABC transporter substrate-binding protein [K23508]
  yjfF (H4N61_04455): sugar ABC transporter permease YjfF [K23509]
  H4N61_04460: ABC transporter permease [K23509]
  H4N61_04465: sugar ABC transporter ATP-binding protein [K10820; EC 7.5.2.9]
  xylF (H4N61_10460): D-xylose ABC transporter substrate-binding protein [K10543]
  H4N61_10455: sugar ABC transporter permease [K10544]
  H4N61_10450: sugar ABC transporter ATP-binding protein [K10545; EC 7.5.2.10]
  rhaS (H4N61_03650): rhamnose ABC transporter substrate-binding protein [K10559]
  H4N61_03660: ABC transporter permease [K10560]
  H4N61_03665: ABC transporter permease [K10561]
  H4N61_03655: sugar ABC transporter ATP-binding protein [K10562; EC 7.5.2.-]
  ugpB (H4N61_03290): sn-glycerol-3-phosphate ABC transporter substrate-binding protein UgpB [K05813]
  ugpB (H4N61_04540): sn-glycerol-3-phosphate ABC transporter substrate-binding protein UgpB [K05813]
  ugpA (H4N61_03285): sn-glycerol-3-phosphate ABC transporter permease UgpA [K05814]
  ugpA (H4N61_04535): sn-glycerol-3-phosphate ABC transporter permease UgpA [K05814]
  ugpE (H4N61_03280): sn-glycerol-3-phosphate ABC transporter permease UgpE [K05815]
  ugpE (H4N61_04530): sn-glycerol-3-phosphate ABC transporter permease UgpE [K05815]
  H4N61_03275: sn-glycerol-3-phosphate import ATP-binding protein UgpC [K05816; EC 7.6.2.10]
  H4N61_04525: sn-glycerol-3-phosphate import ATP-binding protein UgpC [K05816; EC 7.6.2.10]
  H4N61_12255: substrate-binding domain-containing protein [K02040]
  pstC (H4N61_12260): phosphate ABC transporter permease subunit PstC [K02037]
  pstA (H4N61_12265): phosphate ABC transporter permease PstA [K02038]
  H4N61_12270: phosphate ABC transporter ATP-binding protein [K02036; EC 7.3.2.1]
  H4N61_06685: amino acid ABC transporter substrate-binding protein [K09969]
  H4N61_06705: transporter substrate-binding domain-containing protein [K09969]
  H4N61_06690: ABC transporter permease subunit [K09970]
  H4N61_06695: amino acid ABC transporter permease [K09971]
  H4N61_06700: amino acid ABC transporter ATP-binding protein [K09972; EC 7.4.2.1]
  H4N61_03220: transporter substrate-binding domain-containing protein [K10022]
  H4N61_03230: ABC transporter permease subunit [K10023]
  H4N61_03225: ABC transporter permease subunit [K10024]
  H4N61_03215: ATP-binding cassette domain-containing protein [K10025; EC 7.4.2.1]
  H4N61_05165: ABC transporter substrate-binding protein [K01999]
  H4N61_09705: substrate-binding protein [K01999]
  H4N61_15895: ABC transporter substrate-binding protein [K01999]
  H4N61_05180: branched-chain amino acid ABC transporter permease [K01997]
  H4N61_09710: branched-chain amino acid ABC transporter permease [K01997]
  H4N61_15910: branched-chain amino acid ABC transporter permease [K01997]
  H4N61_02900: branched-chain amino acid ABC transporter permease [K01998]
  H4N61_05185: branched-chain amino acid ABC transporter permease [K01998]
  H4N61_15905: branched-chain amino acid ABC transporter permease [K01998]
  H4N61_02890: ABC transporter ATP-binding protein [K01995]
  H4N61_05170: ABC transporter ATP-binding protein [K01995]
  H4N61_09720: ABC transporter ATP-binding protein [K01995]
  H4N61_15920: ABC transporter ATP-binding protein [K01995]
  H4N61_02910: ABC transporter ATP-binding protein [K01996]
  H4N61_05175: ABC transporter ATP-binding protein [K01996]
  H4N61_09725: ABC transporter ATP-binding protein [K01996]
  H4N61_15915: ABC transporter ATP-binding protein [K01996]
  H4N61_08020: MetQ/NlpA family ABC transporter substrate-binding protein [K02073]
  H4N61_08025: ABC transporter permease [K02072]
  H4N61_08030: methionine ABC transporter ATP-binding protein [K02071]
  urtA (H4N61_07290): urea ABC transporter substrate-binding protein [K11959]
  urtB (H4N61_07285): urea ABC transporter permease subunit UrtB [K11960]
  urtC (H4N61_07280): urea ABC transporter permease subunit UrtC [K11961]
  urtD (H4N61_07275): urea ABC transporter ATP-binding protein UrtD [K11962]
  urtE (H4N61_07270): urea ABC transporter ATP-binding subunit UrtE [K11963]
  H4N61_08515: peptide ABC transporter substrate-binding protein [K15580]
  H4N61_13010: peptide ABC transporter substrate-binding protein [K15580]
  H4N61_14880: peptide ABC transporter substrate-binding protein [K15580]
  H4N61_08495: ABC transporter permease [K15581]
  H4N61_13020: ABC transporter permease [K15581]
  H4N61_14875: ABC transporter permease subunit [K15581]
  H4N61_08500: ABC transporter permease [K15582]
  H4N61_14870: ABC transporter permease subunit [K15582]
  H4N61_08505: ABC transporter ATP-binding protein [K15583]
  H4N61_14265: ABC transporter ATP-binding protein [K10823, K15583]
  H4N61_14865: ATP-binding cassette domain-containing protein [K15583]
  H4N61_08510: ATP-binding cassette domain-containing protein [K10823]
  H4N61_14860: ATP-binding cassette domain-containing protein [K10823]
  H4N61_00740: ABC transporter substrate-binding protein [K12368]
  H4N61_00745: ABC transporter permease subunit [K12369]
  H4N61_00750: ABC transporter permease subunit [K12370]
  H4N61_00755: ABC transporter ATP-binding protein [K12371]
  H4N61_00760: dipeptide ABC transporter ATP-binding protein [K12372]
  H4N61_14240: ABC transporter permease [K13890]
  H4N61_13015: ABC transporter ATP-binding protein [K13892]
  H4N61_13510: ABC transporter substrate-binding protein [K13893]
  H4N61_13495: microcin C ABC transporter permease YejB [K13894]
  H4N61_13500: ABC transporter permease [K13895]
  H4N61_13505: ABC transporter ATP-binding protein [K13896]
  H4N61_06945: iron chelate uptake ABC transporter family permease subunit [K23186]
  H4N61_06950: iron chelate uptake ABC transporter family permease subunit [K23187]
  H4N61_06955: ABC transporter ATP-binding protein [K23188; EC 7.2.2.17, 7.2.2.-]
  H4N61_02170: zinc ABC transporter substrate-binding protein [K09815]
  H4N61_02160: metal ABC transporter permease [K09816]
  znuC (H4N61_02165): zinc ABC transporter ATP-binding protein ZnuC [K09817; EC 7.2.2.20]
  H4N61_00090: metal ABC transporter substrate-binding protein [K11604]
  H4N61_00080: metal ABC transporter permease [K11605]
  H4N61_00075: metal ABC transporter permease [K11606]
  H4N61_00085: manganese/iron ABC transporter ATP-binding protein [K11607]
  H4N61_02720: biotin transporter BioY [K03523]
  H4N61_03260: biotin transporter BioY [K03523]
  H4N61_03255: energy-coupling factor transporter transmembrane protein EcfT [K16783]
  H4N61_03250: energy-coupling factor ABC transporter ATP-binding protein [K16784; EC 7.6.2.-]
  H4N61_07690: ABC transporter permease [K09808]
  H4N61_15390: ABC transporter permease [K09808]
  H4N61_07695: ABC transporter ATP-binding protein [K09810; EC 7.6.2.-]
  H4N61_15385: ABC transporter ATP-binding protein [K09810; EC 7.6.2.-]
  H4N61_16780: heme ABC transporter permease [K02195]
  ccmB (H4N61_16785): heme exporter protein CcmB [K02194]
  ccmA (H4N61_16790): heme ABC exporter ATP-binding protein CcmA [K02193; EC 7.6.2.5]
  lptB (H4N61_17950): LPS export ABC transporter ATP-binding protein [K06861; EC 7.5.2.5]
  H4N61_15730: ABC transporter permease [K09811]
  H4N61_15725: ATP-binding cassette domain-containing protein [K09812]
  H4N61_01165: ABC transporter ATP-binding protein [K18889]
  H4N61_01170: ABC transporter ATP-binding protein [K18890]
  H4N61_04145: ABC transporter ATP-binding protein/permease [K24821]
  H4N61_03990: ABC transporter ATP-binding protein [K18893]
  H4N61_13755: type I secretion system permease/ATPase [K12541]
  H4N61_07355: type I secretion system permease/ATPase [K12536]
  cydC (H4N61_03585): thiol reductant ABC exporter subunit CydC [K16012]
  cydD (H4N61_03590): thiol reductant ABC exporter subunit CydD [K16013]
